# Microbial metabolism in diverse environments - Bradyrhizobium sp. BTAi1 (part 1 of 3)
KEGG pathway bbt01120
Organism: Bradyrhizobium sp. BTAi1 (Prokaryotes > Bacteria > Alphaproteobacteria > Bradyrhizobium)
Projected from a reference pathway through KEGG orthologs, so not all of it need apply to this organism.
Class: Pathway map

Reductive pentose phosphate cycle (Calvin cycle) (module M00165, complete in this genome):
Step 1: CO2 + D-Ribulose 1,5-bisphosphate <=> 3-Phospho-D-glycerate. D-Ribulose 1,5-bisphosphate + CO2 + H2O <=> 2 3-Phospho-D-glycerate (R00024, EC 4.1.1.39). Catalysed by ribulose-bisphosphate carboxylase large chain: cbbL (BBta_0451), cbbL (BBta_2641), cbbL (BBta_6397); ribulose-bisphosphate carboxylase small chain: cbbS (BBta_0452), cbbS (BBta_2642), cbbS (BBta_6396).
Step 2: 3-Phospho-D-glycerate <=> 3-Phospho-D-glyceroyl phosphate. ATP + 3-Phospho-D-glycerate <=> ADP + 3-Phospho-D-glyceroyl phosphate (R01512, EC 2.7.2.3). Catalysed by phosphoglycerate kinase: cbbK (BBta_0449), cbbK (BBta_6926).
Step 3: 3-Phospho-D-glyceroyl phosphate <=> D-Glyceraldehyde 3-phosphate. D-Glyceraldehyde 3-phosphate + Orthophosphate + NAD+ <=> 3-Phospho-D-glyceroyl phosphate + NADH + H+ (R01061, EC 1.2.1.12). Catalysed by glyceraldehyde 3-phosphate dehydrogenase (phosphorylating): cbbG (BBta_0448), cbbG (BBta_6925).
Step 4: D-Glyceraldehyde 3-phosphate <=> Glycerone phosphate (R01015, EC 5.3.1.1). Catalysed by triosephosphate isomerase (TIM): tpiA (BBta_4480).
Step 5: D-Glyceraldehyde 3-phosphate + Glycerone phosphate <=> D-Fructose 1,6-bisphosphate. D-Fructose 1,6-bisphosphate <=> Glycerone phosphate + D-Glyceraldehyde 3-phosphate (R01068, EC 4.1.2.13). Catalysed by fructose-bisphosphate aldolase, class I: BBta_6929; fructose-bisphosphate aldolase, class II: cbbA (BBta_0450), BBta_0455, cbbA (BBta_6398), cbbA (BBta_6928).
Step 6: D-Fructose 1,6-bisphosphate <=> D-Fructose 6-phosphate. D-Fructose 1,6-bisphosphate + H2O <=> D-Fructose 6-phosphate + Orthophosphate (R00762, EC 3.1.3.11). Catalysed by fructose-1,6-bisphosphatase I: cbbF (BBta_0445), cbbF (BBta_6401); fructose-1,6-bisphosphatase II / sedoheptulose-1,7-bisphosphatase: glpX (BBta_3997).
Step 7: D-Fructose 6-phosphate + D-Glyceraldehyde 3-phosphate <=> D-Erythrose 4-phosphate + D-Xylulose 5-phosphate (R01067, EC 2.2.1.1). Catalysed by transketolase: cbbT (BBta_0447), BBta_3268, BBta_3269, BBta_5636, BBta_5637, cbbT (BBta_6399), cbbT (BBta_6923).
Step 8: D-Erythrose 4-phosphate + Glycerone phosphate <=> Sedoheptulose 1,7-bisphosphate. Sedoheptulose 1,7-bisphosphate <=> Glycerone phosphate + D-Erythrose 4-phosphate (R01829, EC 4.1.2.13). Catalysed by fructose-bisphosphate aldolase, class I: BBta_6929; fructose-bisphosphate aldolase, class II: cbbA, BBta_0455.
Step 9: From the product of step 7: D-Erythrose 4-phosphate + D-Fructose 6-phosphate <=> Sedoheptulose 7-phosphate + D-Glyceraldehyde 3-phosphate. Sedoheptulose 7-phosphate + D-Glyceraldehyde 3-phosphate <=> D-Erythrose 4-phosphate + D-Fructose 6-phosphate (R08575, EC 2.2.1.2). Catalysed by transaldolase: BBta_p0088; transaldolase / glucose-6-phosphate isomerase: BBta_6315.
Step 10: From the product of step 8: Sedoheptulose 1,7-bisphosphate <=> Sedoheptulose 7-phosphate. Sedoheptulose 1,7-bisphosphate + H2O <=> Sedoheptulose 7-phosphate + Orthophosphate (R01845, EC 3.1.3.11, 3.1.3.37). Catalysed by fructose-1,6-bisphosphatase II / sedoheptulose-1,7-bisphosphatase: glpX.
Step 11: Sedoheptulose 7-phosphate + D-Glyceraldehyde 3-phosphate <=> D-Ribose 5-phosphate + D-Xylulose 5-phosphate (R01641, EC 2.2.1.1). Catalysed by transketolase: cbbT, BBta_3268, BBta_3269, BBta_5636, BBta_5637.
Step 12: D-Ribose 5-phosphate <=> D-Ribulose 5-phosphate (R01056, EC 5.3.1.6). Catalysed by ribose 5-phosphate isomerase A: rpiA (BBta_3483).
Step 13: From the product of step 11: D-Xylulose 5-phosphate <=> D-Ribulose 5-phosphate. D-Ribulose 5-phosphate <=> D-Xylulose 5-phosphate (R01529, EC 5.1.3.1). Catalysed by ribulose-phosphate 3-epimerase: rpe (BBta_0454), rpe (BBta_5332).
Step 14: D-Ribulose 5-phosphate <=> D-Ribulose 1,5-bisphosphate. ATP + D-Ribulose 5-phosphate <=> ADP + D-Ribulose 1,5-bisphosphate (R01523, EC 2.7.1.19). Catalysed by phosphoribulokinase: cbbP (BBta_0446), cbbP (BBta_6400).

Pentose phosphate pathway (Pentose phosphate cycle) (module M00004, complete in this genome):
Step 1: beta-D-Glucose 6-phosphate <=> D-Glucono-1,5-lactone 6-phosphate. beta-D-Glucose 6-phosphate + NADP+ <=> D-Glucono-1,5-lactone 6-phosphate + NADPH + H+ (R02736, EC 1.1.1.363, 1.1.1.49). Catalysed by glucose-6-phosphate 1-dehydrogenase: zwf (BBta_6317), zwf (BBta_p0094). Alternatively: beta-D-Glucose 6-phosphate + NAD+ <=> D-Glucono-1,5-lactone 6-phosphate + NADH + H+ (R10907, EC 1.1.1.363). Catalysed by glucose-6-phosphate 1-dehydrogenase: zwf.
Step 2: D-Glucono-1,5-lactone 6-phosphate <=> 6-Phospho-D-gluconate. D-Glucono-1,5-lactone 6-phosphate + H2O <=> 6-Phospho-D-gluconate (R02035, EC 3.1.1.31). Catalysed by 6-phosphogluconolactonase: BBta_6318; 6-phosphogluconolactonase: BBta_6297.
Step 3: 6-Phospho-D-gluconate <=> D-Ribulose 5-phosphate. 6-Phospho-D-gluconate + NADP+ <=> D-Ribulose 5-phosphate + CO2 + NADPH + H+ (R01528, EC 1.1.1.44). Catalysed by 6-phosphogluconate dehydrogenase: BBta_6316, BBta_p0095. Alternatively: 6-Phospho-D-gluconate + NAD+ <=> D-Ribulose 5-phosphate + CO2 + NADH + H+ (R10221, EC 1.1.1.343). Catalysed by 6-phosphogluconate dehydrogenase: BBta_6316, BBta_p0095.
Step 4: D-Ribulose 5-phosphate <=> D-Xylulose 5-phosphate. Reaction R01529 (rpe), as in step 13 of module M00165.
Step 5: From the product of step 3: D-Ribulose 5-phosphate <=> D-Ribose 5-phosphate. Reaction R01056 (rpiA), as in step 12 of module M00165.
Step 6: D-Ribose 5-phosphate + D-Xylulose 5-phosphate <=> Sedoheptulose 7-phosphate + D-Glyceraldehyde 3-phosphate. Reaction R01641 (cbbT, BBta_3268, BBta_3269, BBta_5636, BBta_5637), as in step 11 of module M00165.
Step 7: Sedoheptulose 7-phosphate + D-Glyceraldehyde 3-phosphate <=> D-Erythrose 4-phosphate + D-Fructose 6-phosphate. Reaction R08575 (BBta_p0088, BBta_6315), as in step 9 of module M00165.
Step 8: D-Erythrose 4-phosphate + D-Xylulose 5-phosphate <=> D-Fructose 6-phosphate + D-Glyceraldehyde 3-phosphate. Reaction R01067 (cbbT, BBta_3268, BBta_3269, BBta_5636, BBta_5637), as in step 7 of module M00165.
Step 9: D-Fructose 6-phosphate <=> alpha-D-Glucose 6-phosphate. alpha-D-Glucose 6-phosphate <=> D-Fructose 6-phosphate (R13199, EC 5.3.1.9). Catalysed by transaldolase / glucose-6-phosphate isomerase: BBta_6315.
Step 10: alpha-D-Glucose 6-phosphate <=> beta-D-Glucose 6-phosphate (R02739, EC 5.3.1.9). Catalysed by transaldolase / glucose-6-phosphate isomerase: BBta_6315.

Denitrification, nitrate => nitrogen (module M00529, complete in this genome):
Step 1: Nitrate <=> Nitrite. Nitrite + Acceptor + H2O <=> Nitrate + Reduced acceptor (R00798, EC 1.7.99.-). Catalysed by assimilatory nitrate reductase catalytic subunit: nasA (BBta_2823); nitrate reductase (cytochrome): napA (BBta_1862); nitrate reductase (cytochrome), electron transfer subunit: napB (BBta_1861).
* Alternative to step 1: Nitrate => Nitrite. 2 Ferrocytochrome + Nitrate <=> 2 Ferricytochrome + Nitrite + H2O (R03071, EC 1.9.6.1). Catalysed by nitrate reductase (cytochrome): napA.
Step 2: Nitrite <=> Nitric oxide. Nitric oxide + H2O + Ferricytochrome c <=> Nitrite + Ferrocytochrome c + H+ (R00783, EC 1.7.2.1). Catalysed by nitrite reductase (NO-forming): nirK (BBta_6826). Alternatively: Nitric oxide + H2O + Oxidized azurin <=> Nitrite + Reduced azurin + H+ (R00785, EC 1.7.2.1). Catalysed by nitrite reductase (NO-forming): nirK.
Step 3: Nitric oxide <=> Nitrous oxide. 2 Nitric oxide + 2 Ferrocytochrome c + 2 H+ <=> Nitrous oxide + 2 Ferricytochrome c + H2O (R00294, EC 1.7.2.5). Catalysed by nitric oxide reductase subunit C: norC (BBta_2088); nitric oxide reductase subunit B: norB (BBta_2089).
Step 4: Nitrous oxide <=> Nitrogen. Nitrogen + 2 Ferricytochrome c + H2O <=> Nitrous oxide + 2 Ferrocytochrome c + 2 H+ (R02804, EC 1.7.2.4). Catalysed by nitrous-oxide reductase: nosZ (BBta_6008).

Assimilatory sulfate reduction, sulfate => H2S (module M00176, complete in this genome):
Step 1: Sulfate <=> Adenylyl sulfate. ATP + Sulfate <=> Diphosphate + Adenylyl sulfate (R00529, EC 2.7.7.4). Catalysed by bifunctional enzyme CysN/CysC: BBta_0327, cysNC (BBta_6984); sulfate adenylyltransferase subunit 2: BBta_0328, cysD (BBta_6983).
Step 2: Adenylyl sulfate <=> 3'-Phosphoadenylyl sulfate. ATP + Adenylyl sulfate <=> ADP + 3'-Phosphoadenylyl sulfate (R00509, EC 2.7.1.25). Catalysed by bifunctional enzyme CysN/CysC: BBta_0327, cysNC.
Step 3: 3'-Phosphoadenylyl sulfate <=> Sulfite. Thioredoxin + 3'-Phosphoadenylyl sulfate <=> Thioredoxin disulfide + Sulfite + Adenosine 3',5'-bisphosphate (R02021, EC 1.8.4.8). Catalysed by phosphoadenosine phosphosulfate reductase: cysH (BBta_6978).
Step 4: Sulfite <=> Hydrogen sulfide. Hydrogen sulfide + 3 NADP+ + 3 H2O <=> Sulfite + 3 NADPH + 3 H+ (R00858, EC 1.8.1.2). Catalysed by sulfite reductase (NADPH) flavoprotein alpha-component: BBta_4136; sulfite reductase (NADPH) hemoprotein beta-component: BBta_6980.

Assimilatory nitrate reduction, nitrate => ammonia (module M00531, complete in this genome):
Step 1: Nitrate <=> Nitrite. Reaction R00798 (nasA, napA, napB), as in step 1 of module M00529.
Step 2: Nitrite <=> Ammonia. Ammonia + 2 H2O + 6 Oxidized ferredoxin <=> Nitrite + 6 Reduced ferredoxin + 6 H+ (R00790, EC 1.7.7.1). Catalysed by ferredoxin-nitrite reductase: BBta_4137. Alternatively: Ammonia + 3 NAD+ + 2 H2O <=> Nitrite + 3 NADH + 3 H+ (R00787, EC 1.7.1.4). Catalysed by nitrite reductase [NAD(P)H] large subunit: nasD (BBta_2822). Alternatively: Ammonia + 3 NADP+ + 2 H2O <=> Nitrite + 3 NADPH + 3 H+ (R00789, EC 1.7.1.4). Catalysed by nitrite reductase [NAD(P)H] large subunit: nasD.

Toluene degradation, toluene => benzoate (module M00538, complete in this genome):
Step 1: Toluene <=> Benzyl alcohol. Benzyl alcohol + 2 Oxidized ferredoxin + H2O <=> Toluene + Oxygen + 2 Reduced ferredoxin + 2 H+ (R02550, EC 1.14.13.-). Catalysed by toluene monooxygenase system protein A: BBta_1598; toluene monooxygenase system protein B: BBta_1597; toluene monooxygenase system ferredoxin subunit: BBta_1596, BBta_4027; toluene monooxygenase system protein D: BBta_1595; toluene monooxygenase system protein E: BBta_1594; toluene monooxygenase electron transfer component: BBta_1593.
Step 2: Benzyl alcohol <=> Benzaldehyde. Benzyl alcohol + NAD+ <=> Benzaldehyde + NADH + H+ (R01763, EC 1.1.1.90). Catalysed by aryl-alcohol dehydrogenase: xylB (BBta_6644).
Step 3: Benzaldehyde <=> Benzoate. Benzaldehyde + NAD+ + H2O <=> Benzoate + NADH + H+ (R01419, EC 1.2.1.28). Catalysed by benzaldehyde dehydrogenase (NAD): xylC (BBta_6645).

Phosphate acetyltransferase-acetate kinase pathway, acetyl-CoA => acetate (module M00579, complete in this genome):
Step 1: Acetyl-CoA <=> Acetyl phosphate. Acetyl-CoA + Orthophosphate <=> CoA + Acetyl phosphate (R00230, EC 2.3.1.8). Catalysed by phosphate acetyltransferase: BBta_7293.
Step 2: Acetyl phosphate <=> Acetate. ATP + Acetate <=> ADP + Acetyl phosphate (R00315, EC 2.7.2.1). Catalysed by acetate kinase: tdcD (BBta_2189), ackA (BBta_2655), ackA (BBta_7294).

CAM (Crassulacean acid metabolism), dark (module M00168, complete in this genome):
Step 1: Phosphoenolpyruvate + CO2 <=> Oxaloacetate. Orthophosphate + Oxaloacetate <=> H2O + Phosphoenolpyruvate + CO2 (R00345, EC 4.1.1.31). Catalysed by phosphoenolpyruvate carboxylase: ppc (BBta_2928).
Step 2: Oxaloacetate <=> (S)-Malate. (S)-Malate + NAD+ <=> Oxaloacetate + NADH + H+ (R00342, EC 1.1.1.37). Catalysed by malate dehydrogenase: mdh (BBta_0392).

CAM (Crassulacean acid metabolism), light (module M00169, complete in this genome):
Step 1: (S)-Malate <=> Pyruvate + CO2. (S)-Malate + NADP+ <=> Pyruvate + CO2 + NADPH + H+ (R00216, EC 1.1.1.40). Catalysed by malate dehydrogenase (oxaloacetate-decarboxylating)(NADP+): BBta_3876, BBta_5810.
Step 2: Pyruvate <=> Phosphoenolpyruvate. ATP + Pyruvate + Orthophosphate <=> AMP + Phosphoenolpyruvate + Diphosphate (R00206, EC 2.7.9.1). Catalysed by pyruvate, orthophosphate dikinase: BBta_2338, ppdK (BBta_2360).

Reductive citrate cycle (Arnon-Buchanan cycle) (module M00173, partly present):
Step 1: Acetyl-CoA <=> Pyruvate. 2 Reduced ferredoxin + Acetyl-CoA + CO2 + 2 H+ <=> 2 Oxidized ferredoxin + Pyruvate + CoA (R01196, EC 1.2.7.11). Catalysed by 2-oxoglutarate/2-oxoacid ferredoxin oxidoreductase subunit alpha: BBta_6308; 2-oxoglutarate/2-oxoacid ferredoxin oxidoreductase subunit beta: BBta_6309.
Step 2: Pyruvate <=> Phosphoenolpyruvate. ATP + Pyruvate + H2O <=> AMP + Phosphoenolpyruvate + Orthophosphate (R00199, EC 2.7.9.2). Catalysed by pyruvate, water dikinase: BBta_1604, BBta_1605, pps (BBta_6481). Alternatively: Reaction R00206 (BBta_2338, ppdK), as in step 2 of module M00169.
Step 3: Phosphoenolpyruvate <=> Oxaloacetate. Reaction R00345 (ppc), as in step 1 of module M00168.
Step 4: Oxaloacetate <=> (S)-Malate. Reaction R00342 (mdh), as in step 2 of module M00168.
Step 5: (S)-Malate <=> Fumarate. (S)-Malate <=> Fumarate + H2O (R01082, EC 4.2.1.2). Catalysed by fumarate hydratase, class I: fumA (BBta_5483); fumarate hydratase, class II: fumC (BBta_6106).
Step 6: Fumarate <=> Succinate. Quinone + Succinate <=> Hydroquinone + Fumarate (R02164, EC 1.3.5.1). Catalysed by succinate dehydrogenase flavoprotein subunit: sdhA (BBta_0230); succinate dehydrogenase iron-sulfur subunit: sdhB (BBta_0231); succinate dehydrogenase cytochrome b subunit: sdhC (BBta_0228); succinate dehydrogenase membrane anchor subunit: sdhD (BBta_0229).
Step 7: Succinate <=> Succinyl-CoA. ATP + Succinate + CoA <=> ADP + Orthophosphate + Succinyl-CoA (R00405, EC 6.2.1.5). Catalysed by succinyl-CoA synthetase alpha subunit: sucD (BBta_0394); succinyl-CoA synthetase beta subunit: sucC (BBta_0393).
Step 8: Succinyl-CoA <=> 2-Oxoglutarate. 2 Reduced ferredoxin + Succinyl-CoA + CO2 + 2 H+ <=> 2 Oxidized ferredoxin + 2-Oxoglutarate + CoA (R01197, EC 1.2.7.11, 1.2.7.3). Catalysed by 2-oxoglutarate/2-oxoacid ferredoxin oxidoreductase subunit alpha: BBta_6308; 2-oxoglutarate/2-oxoacid ferredoxin oxidoreductase subunit beta: BBta_6309.
Step 9: 2-Oxoglutarate <=> Isocitrate. Isocitrate + NADP+ <=> 2-Oxoglutarate + CO2 + NADPH + H+ (R00267, EC 1.1.1.42). Catalysed by isocitrate dehydrogenase: icd (BBta_5427).
Step 10: Isocitrate <=> cis-Aconitate. Isocitrate <=> cis-Aconitate + H2O (R01900, EC 4.2.1.3). Catalysed by aconitate hydratase: acnA (BBta_0382).
Step 11: cis-Aconitate <=> Citrate. Citrate <=> cis-Aconitate + H2O (R01325, EC 4.2.1.3). Catalysed by aconitate hydratase: acnA.
Step 12: Citrate <=> (3S)-Citryl-CoA. Reaction R01322. No gene is listed for this step.
Step 13: (3S)-Citryl-CoA <=> Oxaloacetate + Acetyl-CoA. Reaction R00354. No gene is listed for this step.

Formaldehyde assimilation, serine pathway (module M00346, partly present):
Step 1: Glycine <=> L-Serine. 5,10-Methylenetetrahydrofolate + Glycine + H2O <=> Tetrahydrofolate + L-Serine (R00945, EC 2.1.2.1). Catalysed by glycine hydroxymethyltransferase: glyA (BBta_4649).
Step 2: L-Serine <=> Hydroxypyruvate. L-Serine + Glyoxylate <=> Hydroxypyruvate + Glycine (R00588, EC 2.6.1.45). Catalysed by alanine-glyoxylate transaminase / serine-glyoxylate transaminase / serine-pyruvate transaminase: BBta_0544, BBta_5728, BBta_5729.
Step 3: Hydroxypyruvate <=> D-Glycerate. D-Glycerate + NAD+ <=> Hydroxypyruvate + NADH + H+ (R01388, EC 1.1.1.26, 1.1.1.81). Catalysed by glyoxylate reductase: BBta_0073; glyoxylate/hydroxypyruvate reductase: BBta_1916, BBta_4284, BBta_6900.
Step 4: D-Glycerate <=> 2-Phospho-D-glycerate. D-Glycerate + ATP <=> 2-Phospho-D-glycerate + ADP (R08572, EC 2.7.1.165). Catalysed by glycerate 2-kinase: BBta_7083.
Step 5: 2-Phospho-D-glycerate <=> Phosphoenolpyruvate. 2-Phospho-D-glycerate <=> Phosphoenolpyruvate + H2O (R00658, EC 4.2.1.11). Catalysed by enolase 1/2/3: eno (BBta_4471).
Step 6: Phosphoenolpyruvate <=> Oxaloacetate. Reaction R00345 (ppc), as in step 1 of module M00168.
Step 7: Oxaloacetate <=> (S)-Malate. Reaction R00342 (mdh), as in step 2 of module M00168.
Step 8: (S)-Malate <=> L-Malyl-CoA. Reaction R01256. No gene is listed for this step.
Step 9: L-Malyl-CoA <=> Glyoxylate. Reaction R00473. No gene is listed for this step.
Step 10: Glyoxylate <=> Glycine. Reaction R00588 (BBta_0544, BBta_5728, BBta_5729), as in step 2 of module M00346.

Phenylacetate degradation, phenylaxetate => acetyl-CoA/succinyl-CoA (module M00878, partly present):
Step 1: Phenylacetic acid <=> Phenylacetyl-CoA. ATP + Phenylacetic acid + CoA <=> AMP + Diphosphate + Phenylacetyl-CoA (R02539, EC 6.2.1.30). Catalysed by phenylacetate-CoA ligase: paaK (BBta_2870).
Step 2: Phenylacetyl-CoA <=> 2-(1,2-Epoxy-1,2-dihydrophenyl)acetyl-CoA. Phenylacetyl-CoA + Oxygen + NADPH + H+ <=> 2-(1,2-Epoxy-1,2-dihydrophenyl)acetyl-CoA + H2O + NADP+ (R09838, EC 1.14.13.149). Catalysed by ring-1,2-phenylacetyl-CoA epoxidase subunit PaaA: paaA (BBta_2865); ring-1,2-phenylacetyl-CoA epoxidase subunit PaaB: paaB (BBta_2866); ring-1,2-phenylacetyl-CoA epoxidase subunit PaaC: paaC (BBta_2867); ring-1,2-phenylacetyl-CoA epoxidase subunit PaaD: paaD (BBta_2868); ring-1,2-phenylacetyl-CoA epoxidase subunit PaaE: BBta_2869.
Step 3: 2-(1,2-Epoxy-1,2-dihydrophenyl)acetyl-CoA <=> 2-Oxepin-2(3H)-ylideneacetyl-CoA (R09837, EC 5.3.3.18). Catalysed by 2-(1,2-epoxy-1,2-dihydrophenyl)acetyl-CoA isomerase: BBta_2918, BBta_7538.
Step 4: 2-Oxepin-2(3H)-ylideneacetyl-CoA <=> 3-Oxo-5,6-dehydrosuberyl-CoA semialdehyde. Reaction R09836. No gene is listed for this step.
Step 5: 3-Oxo-5,6-dehydrosuberyl-CoA semialdehyde <=> 3-Oxo-5,6-dehydrosuberyl-CoA. Reaction R09820. No gene is listed for this step.
Step 6: 3-Oxo-5,6-dehydrosuberyl-CoA <=> 5-Carboxy-2-pentenoyl-CoA. 3-Oxo-5,6-dehydrosuberyl-CoA + CoA <=> 5-Carboxy-2-pentenoyl-CoA + Acetyl-CoA (R09839, EC 2.3.1.223). Catalysed by 2-(1,2-epoxy-1,2-dihydrophenyl)acetyl-CoA isomerase: BBta_2918, BBta_7538.
Step 7: 5-Carboxy-2-pentenoyl-CoA <=> (3S)-3-Hydroxyadipyl-CoA. 5-Carboxy-2-pentenoyl-CoA + H2O <=> (3S)-3-Hydroxyadipyl-CoA (R06942, EC 4.2.1.17). Catalysed by enoyl-CoA hydratase: BBta_3005; 3-hydroxyacyl-CoA dehydrogenase / enoyl-CoA hydratase / 3-hydroxybutyryl-CoA epimerase: BBta_0817.
Step 8: (3S)-3-Hydroxyadipyl-CoA <=> 3-Oxoadipyl-CoA. (3S)-3-Hydroxyadipyl-CoA + NAD+ <=> 3-Oxoadipyl-CoA + NADH + H+ (R06941, EC 1.1.1.157, 1.1.1.35). Catalysed by 3-hydroxybutyryl-CoA dehydrogenase: hbdA (BBta_1142), BBta_2678, hbdA (BBta_4257); 3-hydroxyacyl-CoA dehydrogenase / enoyl-CoA hydratase / 3-hydroxybutyryl-CoA epimerase: BBta_0817.
Step 9: 3-Oxoadipyl-CoA <=> Succinyl-CoA. Succinyl-CoA + Acetyl-CoA <=> CoA + 3-Oxoadipyl-CoA (R00829, EC 2.3.1.16, 2.3.1.174). Catalysed by acetyl-CoA acyltransferase: pimB (BBta_5147), pimB (BBta_7072), BBta_7123; 3-oxoadipyl-CoA thiolase: BBta_7640.

Xylene degradation, xylene => methylbenzoate (module M00537, partly present):
Step 1: p-Xylene <=> 4-Methylbenzyl alcohol. Reaction R05288. No gene is listed for this step.
Step 2: 4-Methylbenzyl alcohol <=> p-Tolualdehyde. 4-Methylbenzyl alcohol + NAD+ <=> p-Tolualdehyde + NADH + H+ (R05282, EC 1.1.1.90). Catalysed by aryl-alcohol dehydrogenase: xylB.
Step 3: p-Tolualdehyde <=> Toluate. p-Tolualdehyde + NADP+ + H2O <=> Toluate + NADPH + H+ (R05289, EC 1.2.1.28). Catalysed by benzaldehyde dehydrogenase (NAD): xylC.
Step 4: New starting compound: o-Xylene <=> 2-Methylbenzyl alcohol. Reaction R05442. No gene is listed for this step.
Step 5: 2-Methylbenzyl alcohol <=> 2-Methylbenzaldehyde. 2-Methylbenzyl alcohol + NAD+ <=> 2-Methylbenzaldehyde + NADH + H+ (R05348, EC 1.1.1.90). Catalysed by aryl-alcohol dehydrogenase: xylB.
Step 6: 2-Methylbenzaldehyde <=> o-Toluate. 2-Methylbenzaldehyde + NADP+ + H2O <=> o-Toluate + NADPH + H+ (R05663, EC 1.2.1.28). Catalysed by benzaldehyde dehydrogenase (NAD): xylC.
Step 7: New starting compound: m-Xylene <=> 3-Methylbenzyl alcohol. Reaction R05443. No gene is listed for this step.
Step 8: 3-Methylbenzyl alcohol <=> 3-Methylbenzaldehyde. 3-Methylbenzyl alcohol + NAD+ <=> 3-Methylbenzaldehyde + NADH + H+ (R05347, EC 1.1.1.90). Catalysed by aryl-alcohol dehydrogenase: xylB.
Step 9: 3-Methylbenzaldehyde <=> m-Methylbenzoate. 3-Methylbenzaldehyde + NADP+ + H2O <=> m-Methylbenzoate + NADPH + H+ (R05664, EC 1.2.1.28). Catalysed by benzaldehyde dehydrogenase (NAD): xylC.

Semi-phosphorylative Entner-Doudoroff pathway, gluconate => glycerate-3P (module M00308, partly present):
Step 1: D-Gluconic acid <=> 2-Dehydro-3-deoxy-D-gluconate. Reaction R01538. No gene is listed for this step.
Step 2: 2-Dehydro-3-deoxy-D-gluconate <=> 2-Dehydro-3-deoxy-6-phospho-D-gluconate. ATP + 2-Dehydro-3-deoxy-D-gluconate <=> ADP + 2-Dehydro-3-deoxy-6-phospho-D-gluconate (R01541, EC 2.7.1.45). Catalysed by 2-dehydro-3-deoxygluconokinase: kdgK (BBta_2125).
Step 3: 2-Dehydro-3-deoxy-6-phospho-D-gluconate <=> D-Glyceraldehyde 3-phosphate + Pyruvate (R05605, EC 4.1.2.14). Catalysed by 2-dehydro-3-deoxyphosphogluconate aldolase / (4S)-4-hydroxy-2-oxoglutarate aldolase: eda (BBta_2126).
Step 4: D-Glyceraldehyde 3-phosphate <=> 3-Phospho-D-glyceroyl phosphate. Reaction R01061 (cbbG), as in step 3 of module M00165.
Step 5: 3-Phospho-D-glyceroyl phosphate <=> 3-Phospho-D-glycerate. Reaction R01512 (cbbK), as in step 2 of module M00165.

Homoprotocatechuate degradation, homoprotocatechuate => 2-oxohept-3-enedioate (module M00533, partly present):
Step 1: 3,4-Dihydroxyphenylacetate <=> 2-Hydroxy-5-carboxymethylmuconate semialdehyde. 3,4-Dihydroxyphenylacetate + Oxygen <=> 2-Hydroxy-5-carboxymethylmuconate semialdehyde (R03303, EC 1.13.11.15). Catalysed by 3,4-dihydroxyphenylacetate 2,3-dioxygenase: hpcB (BBta_3528).
Step 2: 2-Hydroxy-5-carboxymethylmuconate semialdehyde <=> 5-Carboxymethyl-2-hydroxymuconate. 2-Hydroxy-5-carboxymethylmuconate semialdehyde + NAD+ + H2O <=> 5-Carboxymethyl-2-hydroxymuconate + NADH + H+ (R04418, EC 1.1.1.312, 1.2.1.60). Catalysed by 5-carboxymethyl-2-hydroxymuconic-semialdehyde dehydrogenase: BBta_2939; 2-hydroxy-4-carboxymuconate semialdehyde hemiacetal dehydrogenase: ligC (BBta_2703).
Step 3: 5-Carboxymethyl-2-hydroxymuconate <=> 5-Carboxy-2-oxohept-3-enedioate (R04379, EC 5.3.3.10). Catalysed by 5-carboxymethyl-2-hydroxymuconate isomerase: BBta_2940.
Step 4: 5-Carboxy-2-oxohept-3-enedioate <=> 2-Hydroxyhepta-2,4-dienedioate. Reaction R04380. No gene is listed for this step.
Step 5: 2-Hydroxyhepta-2,4-dienedioate <=> 2-Oxohept-3-enedioate. Reaction R04134. No gene is listed for this step.

Nicotinate degradation, nicotinate => fumarate (module M00622, partly present):
Step 1: Nicotinate <=> 6-Hydroxynicotinate. Nicotinate + H2O + 2 Ferricytochrome <=> 6-Hydroxynicotinate + 2 Ferrocytochrome + 2 H+ (R09473, EC 1.17.2.1). Catalysed by nicotinate dehydrogenase subunit A: BBta_2424; nicotinate dehydrogenase subunit B: BBta_2423.
Step 2: 6-Hydroxynicotinate <=> 2,5-Dihydroxypyridine. Reaction R08764. No gene is listed for this step.
Step 3: 2,5-Dihydroxypyridine <=> N-Formylmaleamic acid. Reaction R09125. No gene is listed for this step.
Step 4: N-Formylmaleamic acid <=> Maleamate. Reaction R09126. No gene is listed for this step.
Step 5: Maleamate <=> Maleic acid. Maleic acid + Ammonia <=> Maleamate + H2O (R03540, EC 3.5.1.107). Catalysed by maleamate amidohydrolase: BBta_1129.
Step 6: Maleic acid <=> Fumarate (R01087, EC 5.2.1.1). Catalysed by maleate isomerase: BBta_6543.

Dimethylsulfoniopropionate (DMSP) degradation, demethylation pathway, DMSP => methanethiol (module M00990, partly present):
Step 1: S,S-Dimethyl-beta-propiothetin <=> 3-(Methylthio)propanoate. Reaction R10333. No gene is listed for this step.
Step 2: 3-(Methylthio)propanoate <=> 3-(Methylthio)propanoyl-CoA. ATP + 3-(Methylthio)propanoate + CoA <=> AMP + Diphosphate + 3-(Methylthio)propanoyl-CoA (R10820, EC 6.2.1.44). Catalysed by 3-(methylthio)propionyl---CoA ligase: alkK (BBta_2455), alkK (BBta_2639), BBta_4096.
Step 3: 3-(Methylthio)propanoyl-CoA <=> 3-(Methylthio)acryloyl-CoA. 3-(Methylthio)propanoyl-CoA + Acceptor <=> 3-(Methylthio)acryloyl-CoA + Reduced acceptor (R11130, EC 1.3.99.41). Catalysed by 3-(methylsulfanyl)propanoyl-CoA dehydrogenase: BBta_0815, BBta_2498.
Step 4: 3-(Methylthio)acryloyl-CoA <=> Methanethiol + Acetaldehyde. 3-(Methylthio)acryloyl-CoA + 2 H2O <=> Acetaldehyde + Methanethiol + CoA + CO2 (R10936, EC 4.2.1.155). Catalysed by (methylthio)acryloyl-CoA hydratase: BBta_5093, BBta_7093.

Catechol ortho-cleavage, catechol => 3-oxoadipate (module M00568, partly present):
Step 1: Catechol <=> cis,cis-Muconate. Catechol + Oxygen <=> cis,cis-Muconate (R00817, EC 1.13.11.1). Catalysed by catechol 1,2-dioxygenase: BBta_7639.
Step 2: cis,cis-Muconate <=> (S)-5-Oxo-2,5-dihydrofuran-2-acetate. Reaction R06989. No gene is listed for this step.
Step 3: (S)-5-Oxo-2,5-dihydrofuran-2-acetate <=> 2-Oxo-2,3-dihydrofuran-5-acetate. Reaction R06990. No gene is listed for this step.
Step 4: 2-Oxo-2,3-dihydrofuran-5-acetate <=> 3-Oxoadipate. 2-Oxo-2,3-dihydrofuran-5-acetate + H2O <=> 3-Oxoadipate (R02991, EC 3.1.1.24). Catalysed by 3-oxoadipate enol-lactonase: catD (BBta_5320).

Further reactions:
* Acetyl-CoA <=> Malonyl-CoA. ATP + Acetyl-CoA + HCO3- <=> ADP + Orthophosphate + Malonyl-CoA (R00742, EC 6.4.1.2). Catalysed by acetyl-CoA carboxylase, biotin carboxylase subunit: BBta_2437, accC (BBta_4216); acetyl-CoA carboxylase carboxyl transferase subunit alpha: accA (BBta_7576); acetyl-CoA carboxylase carboxyl transferase subunit beta: accD (BBta_0095); acetyl-CoA carboxylase biotin carboxyl carrier protein: BBta_2436, accB (BBta_4215).
* 3-Hydroxypropionyl-CoA <=> Propenoyl-CoA. 3-Hydroxypropionyl-CoA <=> Propenoyl-CoA + H2O (R03045, EC 4.2.1.17). Catalysed by enoyl-CoA hydratase: BBta_3005; 3-hydroxyacyl-CoA dehydrogenase / enoyl-CoA hydratase / 3-hydroxybutyryl-CoA epimerase: BBta_0817.
* Propenoyl-CoA <=> Propanoyl-CoA. Propanoyl-CoA + NADP+ <=> Propenoyl-CoA + NADPH + H+ (R00919, EC 1.3.1.-). Catalysed by acrylyl-CoA reductase (NADPH): BBta_2364.
* Propanoyl-CoA <=> (S)-Methylmalonyl-CoA. ATP + Propanoyl-CoA + HCO3- <=> ADP + Orthophosphate + (S)-Methylmalonyl-CoA (R01859, EC 6.4.1.3). Catalysed by propionyl-CoA carboxylase alpha subunit: BBta_4902; propionyl-CoA carboxylase beta subunit: BBta_5024.
* (S)-Methylmalonyl-CoA <=> (R)-Methylmalonyl-CoA. (R)-Methylmalonyl-CoA <=> (S)-Methylmalonyl-CoA (R02765, EC 5.1.99.1). Catalysed by methylmalonyl-CoA/ethylmalonyl-CoA epimerase: BBta_4545.
* (R)-Methylmalonyl-CoA <=> Succinyl-CoA (R00833, EC 5.4.99.2). Catalysed by methylmalonyl-CoA mutase: mutB (BBta_3021), mutA (BBta_3023).
* 3-Methylfumaryl-CoA <=> (3S)-Citramalyl-CoA. 3-Methylfumaryl-CoA + H2O <=> (3S)-Citramalyl-CoA (R09282, EC 4.2.1.153). Catalysed by 3-methylfumaryl-CoA hydratase: BBta_6665.
* Crotonoyl-CoA <=> (S)-3-Hydroxybutanoyl-CoA. (S)-3-Hydroxybutanoyl-CoA <=> Crotonoyl-CoA + H2O (R03026, EC 4.2.1.17). Catalysed by enoyl-CoA hydratase: BBta_3005; 3-hydroxyacyl-CoA dehydrogenase / enoyl-CoA hydratase / 3-hydroxybutyryl-CoA epimerase: BBta_0817.
* (S)-3-Hydroxybutanoyl-CoA <=> Acetoacetyl-CoA. (S)-3-Hydroxybutanoyl-CoA + NAD+ <=> Acetoacetyl-CoA + NADH + H+ (R01975, EC 1.1.1.35). Catalysed by 3-hydroxyacyl-CoA dehydrogenase / enoyl-CoA hydratase / 3-hydroxybutyryl-CoA epimerase: BBta_0817; 3-hydroxyacyl-CoA dehydrogenase: pimF (BBta_7074).
* Acetoacetyl-CoA <=> Acetyl-CoA. 2 Acetyl-CoA <=> CoA + Acetoacetyl-CoA (R00238, EC 2.3.1.16, 2.3.1.9). Catalysed by acetyl-CoA C-acetyltransferase: BBta_0816, BBta_2746, BBta_2912, BBta_3558, atoB (BBta_3575), BBta_5006, BBta_5095, pimB, BBta_7123, phbA (BBta_7614).
* 2-Hydroxymuconate <=> gamma-Oxalocrotonate (R03966, EC 5.3.2.6). Catalysed by 4-oxalocrotonate tautomerase: BBta_1741, BBta_1900, BBta_2242, BBta_4893.
* 2-Hydroxy-2,4-pentadienoate <=> 4-Hydroxy-2-oxopentanoate. 2-Hydroxy-2,4-pentadienoate + H2O <=> 4-Hydroxy-2-oxopentanoate (R02601, EC 4.2.1.80). Catalysed by 2-keto-4-pentenoate hydratase: BBta_0175, BBta_5513.
* 2-Hydroxy-5-methyl-cis,cis-muconate <=> 2-Oxo-5-methyl-cis-muconate (R05389, EC 5.3.2.6). Catalysed by 4-oxalocrotonate tautomerase: BBta_1741, BBta_1900, BBta_2242, BBta_4893.
* Acetoacetyl-CoA <=> (R)-3-Hydroxybutanoyl-CoA. (R)-3-Hydroxybutanoyl-CoA + NADP+ <=> Acetoacetyl-CoA + NADPH + H+ (R01977, EC 1.1.1.36). Catalysed by acetoacetyl-CoA reductase: phbB (BBta_7613).
* (2S)-Ethylmalonyl-CoA <=> (2R)-Ethylmalonyl-CoA (R09979, EC 5.1.99.1). Catalysed by methylmalonyl-CoA/ethylmalonyl-CoA epimerase: BBta_4545.
* Oxaloacetate + Acetyl-CoA <=> Citrate. Citrate + CoA <=> Acetyl-CoA + H2O + Oxaloacetate (R00351, EC 2.3.3.1). Catalysed by citrate synthase: gltA (BBta_4502), BBta_7567, BBta_7568.
* Isocitrate <=> Oxalosuccinate. Isocitrate + NADP+ <=> Oxalosuccinate + NADPH + H+ (R01899, EC 1.1.1.42). Catalysed by isocitrate dehydrogenase: icd.
* Oxalosuccinate <=> 2-Oxoglutarate. Oxalosuccinate <=> 2-Oxoglutarate + CO2 (R00268, EC 1.1.1.42). Catalysed by isocitrate dehydrogenase: icd.
* 2-Oxoglutarate <=> L-Glutamate. L-Glutamate + NADP+ + H2O <=> 2-Oxoglutarate + Ammonia + NADPH + H+ (R00248, EC 1.4.1.13, 1.4.1.3). Catalysed by glutamate dehydrogenase (NAD(P)+): gdh (BBta_2839); glutamate synthase (NADPH) large chain: gltB (BBta_1371); glutamate synthase (NADPH) small chain: gltD (BBta_1370).
* 5-Aminopentanoate <=> 5-Oxopentanoate. 5-Aminopentanoate + 2-Oxoglutarate <=> 5-Oxopentanoate + L-Glutamate (R02274, EC 2.6.1.48). Catalysed by 4-aminobutyrate aminotransferase / (S)-3-amino-2-methylpropionate transaminase / 5-aminovalerate transaminase: gabT (BBta_4286).
* 5-Oxopentanoate <=> Glutarate. 5-Oxopentanoate + NAD+ + H2O <=> Glutarate + NADH + H+ (R02401, EC 1.2.1.20). Catalysed by succinate-semialdehyde dehydrogenase / glutarate-semialdehyde dehydrogenase: gabD (BBta_0032), BBta_1602, BBta_3039.
* Glutaryl-CoA <=> Crotonoyl-CoA. Glutaryl-CoA + Electron-transferring flavoprotein <=> Crotonoyl-CoA + Reduced electron-transferring flavoprotein + CO2 (R02488, EC 1.3.8.6). Catalysed by glutaryl-CoA dehydrogenase: gcdH (BBta_2451).
* D-Lysine <=> 6-Amino-2-oxohexanoate (R13034). Catalysed by D-lysine oxidase: BBta_4795.
* L-2-Aminoadipate 6-semialdehyde <=> L-2-Aminoadipate (R13037). Catalysed by L-aminoadipate-semialdehyde dehydrogenase: BBta_1249, BBta_2411.
* 2-Oxoadipate <=> (R)-2-Hydroxyglutarate. 2-Oxoadipate + Oxygen <=> (R)-2-Hydroxyglutarate + CO2 (R13011, EC 1.13.11.93). Catalysed by 2-oxoadipate dioxygenase/decarboxylase: BBta_1250.
